Metabolic pathways - Podarcis raffonei (Aeolian wall lizard) (part 1 of 14)
KEGG pathway praf01100
Organism: Podarcis raffonei (Aeolian wall lizard) (Eukaryotes > Animals > Reptiles > Squamata)
Derived from the reference map by orthology, which does not show that the pathway is active here.
Class: Pathway map

## Fatty acid biosynthesis, elongation (module M00083, complete in this genome)
Step 1: Acetyl-[acyl-carrier protein] + Malonyl-[acyl-carrier protein] <=> Acetoacetyl-[acp]. Acetyl-[acyl-carrier protein] + Malonyl-[acyl-carrier protein] <=> Acetoacetyl-[acp] + CO2 + Acyl-carrier protein (R04355, EC 2.3.1.179, 2.3.1.85). Catalysed by fatty acid synthase, animal type: FASN (128407378); 3-oxoacyl-[acyl-carrier-protein] synthase II: OXSM (128424420).
Step 2: Acetoacetyl-[acp] <=> (3R)-3-Hydroxybutanoyl-[acyl-carrier protein]. (3R)-3-Hydroxybutanoyl-[acyl-carrier protein] + NADP+ <=> Acetoacetyl-[acp] + NADPH + H+ (R04533, EC 2.3.1.85, 1.1.1.-). Catalysed by fatty acid synthase, animal type: FASN; carbonyl reductase 4 / 3-oxoacyl-[acyl-carrier protein] reductase beta subunit: CBR4 (128420863).
Step 3: (3R)-3-Hydroxybutanoyl-[acyl-carrier protein] <=> But-2-enoyl-[acyl-carrier protein]. (3R)-3-Hydroxybutanoyl-[acyl-carrier protein] <=> But-2-enoyl-[acyl-carrier protein] + H2O (R04428, EC 2.3.1.85, 4.2.1.-). Catalysed by fatty acid synthase, animal type: FASN; 3-hydroxyacyl-thioester dehydratase, animal type: HTD2 (128408526).
Step 4: But-2-enoyl-[acyl-carrier protein] <=> Butyryl-[acp]. Butyryl-[acp] + NADP+ <=> But-2-enoyl-[acyl-carrier protein] + NADPH + H+ (R04430, EC 2.3.1.85, 1.3.1.-). Catalysed by fatty acid synthase, animal type: FASN; mitochondrial enoyl-[acyl-carrier protein] reductase / trans-2-enoyl-CoA reductase: MECR (128418637).
Step 5: Butyryl-[acp] + Malonyl-[acyl-carrier protein] <=> 3-Oxohexanoyl-[acp]. Butyryl-[acp] + Malonyl-[acyl-carrier protein] <=> 3-Oxohexanoyl-[acp] + CO2 + Acyl-carrier protein (R04952, EC 2.3.1.179, 2.3.1.85). Catalysed by fatty acid synthase, animal type: FASN; 3-oxoacyl-[acyl-carrier-protein] synthase II: OXSM.
Step 6: 3-Oxohexanoyl-[acp] <=> (3R)-3-Hydroxyhexanoyl-[acyl-carrier protein]. (3R)-3-Hydroxyhexanoyl-[acyl-carrier protein] + NADP+ <=> 3-Oxohexanoyl-[acp] + NADPH + H+ (R04953, EC 2.3.1.85, 1.1.1.-). Catalysed by fatty acid synthase, animal type: FASN; carbonyl reductase 4 / 3-oxoacyl-[acyl-carrier protein] reductase beta subunit: CBR4.
Step 7: (3R)-3-Hydroxyhexanoyl-[acyl-carrier protein] <=> trans-Hex-2-enoyl-[acp]. (3R)-3-Hydroxyhexanoyl-[acyl-carrier protein] <=> trans-Hex-2-enoyl-[acp] + H2O (R04954, EC 2.3.1.85, 4.2.1.-). Catalysed by fatty acid synthase, animal type: FASN; 3-hydroxyacyl-thioester dehydratase, animal type: HTD2.
Step 8: trans-Hex-2-enoyl-[acp] <=> Hexanoyl-[acp]. Hexanoyl-[acp] + NADP+ <=> trans-Hex-2-enoyl-[acp] + NADPH + H+ (R04956, EC 2.3.1.85, 1.3.1.-). Catalysed by fatty acid synthase, animal type: FASN; mitochondrial enoyl-[acyl-carrier protein] reductase / trans-2-enoyl-CoA reductase: MECR.
Step 9: Hexanoyl-[acp] + Malonyl-[acyl-carrier protein] <=> 3-Oxooctanoyl-[acp]. Hexanoyl-[acp] + Malonyl-[acyl-carrier protein] <=> 3-Oxooctanoyl-[acp] + CO2 + Acyl-carrier protein (R04957, EC 2.3.1.179, 2.3.1.85). Catalysed by fatty acid synthase, animal type: FASN; 3-oxoacyl-[acyl-carrier-protein] synthase II: OXSM.
Step 10: 3-Oxooctanoyl-[acp] <=> (3R)-3-Hydroxyoctanoyl-[acyl-carrier protein]. (3R)-3-Hydroxyoctanoyl-[acyl-carrier protein] + NADP+ <=> 3-Oxooctanoyl-[acp] + NADPH + H+ (R04536, EC 2.3.1.85, 1.1.1.-). Catalysed by fatty acid synthase, animal type: FASN; carbonyl reductase 4 / 3-oxoacyl-[acyl-carrier protein] reductase beta subunit: CBR4.
Step 11: (3R)-3-Hydroxyoctanoyl-[acyl-carrier protein] <=> trans-Oct-2-enoyl-[acp]. (3R)-3-Hydroxyoctanoyl-[acyl-carrier protein] <=> trans-Oct-2-enoyl-[acp] + H2O (R04537, EC 2.3.1.85, 4.2.1.-). Catalysed by fatty acid synthase, animal type: FASN; 3-hydroxyacyl-thioester dehydratase, animal type: HTD2.
Step 12: trans-Oct-2-enoyl-[acp] <=> Octanoyl-[acp]. Octanoyl-[acp] + NADP+ <=> trans-Oct-2-enoyl-[acp] + NADPH + H+ (R04959, EC 2.3.1.85, 1.3.1.-). Catalysed by fatty acid synthase, animal type: FASN; mitochondrial enoyl-[acyl-carrier protein] reductase / trans-2-enoyl-CoA reductase: MECR.
Step 13: Octanoyl-[acp] + Malonyl-[acyl-carrier protein] <=> 3-Oxodecanoyl-[acp]. Octanoyl-[acp] + Malonyl-[acyl-carrier protein] <=> 3-Oxodecanoyl-[acp] + CO2 + Acyl-carrier protein (R04960, EC 2.3.1.179, 2.3.1.85). Catalysed by fatty acid synthase, animal type: FASN; 3-oxoacyl-[acyl-carrier-protein] synthase II: OXSM.
Step 14: 3-Oxodecanoyl-[acp] <=> (3R)-3-Hydroxydecanoyl-[acyl-carrier protein]. (3R)-3-Hydroxydecanoyl-[acyl-carrier protein] + NADP+ <=> 3-Oxodecanoyl-[acp] + NADPH (R04534, EC 2.3.1.85, 1.1.1.-). Catalysed by fatty acid synthase, animal type: FASN; carbonyl reductase 4 / 3-oxoacyl-[acyl-carrier protein] reductase beta subunit: CBR4.
Step 15: (3R)-3-Hydroxydecanoyl-[acyl-carrier protein] <=> trans-Dec-2-enoyl-[acp]. (3R)-3-Hydroxydecanoyl-[acyl-carrier protein] <=> trans-Dec-2-enoyl-[acp] + H2O (R04535, EC 2.3.1.85, 4.2.1.-). Catalysed by fatty acid synthase, animal type: FASN; 3-hydroxyacyl-thioester dehydratase, animal type: HTD2.
Step 16: trans-Dec-2-enoyl-[acp] <=> Decanoyl-[acp]. Decanoyl-[acp] + NADP+ <=> trans-Dec-2-enoyl-[acp] + NADPH + H+ (R04962, EC 2.3.1.85, 1.3.1.-). Catalysed by fatty acid synthase, animal type: FASN; mitochondrial enoyl-[acyl-carrier protein] reductase / trans-2-enoyl-CoA reductase: MECR.
Step 17: Decanoyl-[acp] + Malonyl-[acyl-carrier protein] <=> 3-Oxododecanoyl-[acp]. Decanoyl-[acp] + Malonyl-[acyl-carrier protein] <=> 3-Oxododecanoyl-[acp] + CO2 + Acyl-carrier protein (R04963, EC 2.3.1.179, 2.3.1.85). Catalysed by fatty acid synthase, animal type: FASN; 3-oxoacyl-[acyl-carrier-protein] synthase II: OXSM.
Step 18: 3-Oxododecanoyl-[acp] <=> (3R)-3-Hydroxydodecanoyl-[acyl-carrier protein]. (3R)-3-Hydroxydodecanoyl-[acyl-carrier protein] + NADP+ <=> 3-Oxododecanoyl-[acp] + NADPH + H+ (R04964, EC 2.3.1.85, 1.1.1.-). Catalysed by fatty acid synthase, animal type: FASN; carbonyl reductase 4 / 3-oxoacyl-[acyl-carrier protein] reductase beta subunit: CBR4.
Step 19: (3R)-3-Hydroxydodecanoyl-[acyl-carrier protein] <=> trans-Dodec-2-enoyl-[acp]. (3R)-3-Hydroxydodecanoyl-[acyl-carrier protein] <=> trans-Dodec-2-enoyl-[acp] + H2O (R04965, EC 2.3.1.85, 4.2.1.-). Catalysed by fatty acid synthase, animal type: FASN; 3-hydroxyacyl-thioester dehydratase, animal type: HTD2.
Step 20: trans-Dodec-2-enoyl-[acp] <=> Dodecanoyl-[acyl-carrier protein]. Dodecanoyl-[acyl-carrier protein] + NADP+ <=> trans-Dodec-2-enoyl-[acp] + NADPH + H+ (R04725, EC 2.3.1.85, 1.3.1.-). Catalysed by fatty acid synthase, animal type: FASN; mitochondrial enoyl-[acyl-carrier protein] reductase / trans-2-enoyl-CoA reductase: MECR.
Step 21: Dodecanoyl-[acyl-carrier protein] + Malonyl-[acyl-carrier protein] <=> 3-Oxotetradecanoyl-[acp]. Dodecanoyl-[acyl-carrier protein] + Malonyl-[acyl-carrier protein] <=> 3-Oxotetradecanoyl-[acp] + CO2 + Acyl-carrier protein (R04726, EC 2.3.1.179, 2.3.1.85). Catalysed by fatty acid synthase, animal type: FASN; 3-oxoacyl-[acyl-carrier-protein] synthase II: OXSM.
Step 22: 3-Oxotetradecanoyl-[acp] <=> (3R)-3-Hydroxytetradecanoyl-[acyl-carrier protein]. (3R)-3-Hydroxytetradecanoyl-[acyl-carrier protein] + NADP+ <=> 3-Oxotetradecanoyl-[acp] + NADPH + H+ (R04566, EC 2.3.1.85, 1.1.1.-). Catalysed by fatty acid synthase, animal type: FASN; carbonyl reductase 4 / 3-oxoacyl-[acyl-carrier protein] reductase beta subunit: CBR4.
Step 23: (3R)-3-Hydroxytetradecanoyl-[acyl-carrier protein] <=> trans-Tetradec-2-enoyl-[acp]. (3R)-3-Hydroxytetradecanoyl-[acyl-carrier protein] <=> trans-Tetradec-2-enoyl-[acp] + H2O (R04568, EC 2.3.1.85, 4.2.1.-). Catalysed by fatty acid synthase, animal type: FASN; 3-hydroxyacyl-thioester dehydratase, animal type: HTD2.
Step 24: trans-Tetradec-2-enoyl-[acp] <=> Tetradecanoyl-[acp]. Tetradecanoyl-[acp] + NADP+ <=> trans-Tetradec-2-enoyl-[acp] + NADPH + H+ (R04967, EC 2.3.1.85, 1.3.1.-). Catalysed by fatty acid synthase, animal type: FASN; mitochondrial enoyl-[acyl-carrier protein] reductase / trans-2-enoyl-CoA reductase: MECR.
Step 25: Tetradecanoyl-[acp] + Malonyl-[acyl-carrier protein] <=> 3-Oxohexadecanoyl-[acp]. Tetradecanoyl-[acp] + Malonyl-[acyl-carrier protein] <=> 3-Oxohexadecanoyl-[acp] + CO2 + Acyl-carrier protein (R04968, EC 2.3.1.179, 2.3.1.85). Catalysed by fatty acid synthase, animal type: FASN; 3-oxoacyl-[acyl-carrier-protein] synthase II: OXSM.
Step 26: 3-Oxohexadecanoyl-[acp] <=> (3R)-3-Hydroxypalmitoyl-[acyl-carrier protein]. (3R)-3-Hydroxypalmitoyl-[acyl-carrier protein] + NADP+ <=> 3-Oxohexadecanoyl-[acp] + NADPH + H+ (R04543, EC 2.3.1.85, 1.1.1.-). Catalysed by fatty acid synthase, animal type: FASN; carbonyl reductase 4 / 3-oxoacyl-[acyl-carrier protein] reductase beta subunit: CBR4.
Step 27: (3R)-3-Hydroxypalmitoyl-[acyl-carrier protein] <=> trans-Hexadec-2-enoyl-[acp]. (3R)-3-Hydroxypalmitoyl-[acyl-carrier protein] <=> trans-Hexadec-2-enoyl-[acp] + H2O (R04544, EC 2.3.1.85, 4.2.1.-). Catalysed by fatty acid synthase, animal type: FASN; 3-hydroxyacyl-thioester dehydratase, animal type: HTD2.
Step 28: trans-Hexadec-2-enoyl-[acp] <=> Hexadecanoyl-[acp]. Hexadecanoyl-[acp] + NADP+ <=> trans-Hexadec-2-enoyl-[acp] + NADPH + H+ (R04970, EC 2.3.1.85, 1.3.1.-). Catalysed by fatty acid synthase, animal type: FASN; mitochondrial enoyl-[acyl-carrier protein] reductase / trans-2-enoyl-CoA reductase: MECR.

## beta-Oxidation (module M00087, complete in this genome)
Step 1: Palmitoyl-CoA <=> trans-Hexadec-2-enoyl-CoA. Palmitoyl-CoA + FAD <=> trans-Hexadec-2-enoyl-CoA + FADH2 (R01279, EC 1.3.3.6, 1.3.8.7, 1.3.8.8, 1.3.8.9). Catalysed by acyl-CoA oxidase: ACOX1 (128407510), ACOX3 (128420647); acyl-CoA dehydrogenase: ACADM (128415596); long-chain-acyl-CoA dehydrogenase: ACADL (128401575); very long chain acyl-CoA dehydrogenase: ACADVL (128400158), 128414927.
Step 2: trans-Hexadec-2-enoyl-CoA <=> (S)-3-Hydroxyhexadecanoyl-CoA. (S)-3-Hydroxyhexadecanoyl-CoA <=> trans-Hexadec-2-enoyl-CoA + H2O (R04738, EC 4.2.1.17). Catalysed by enoyl-CoA hydratase: ECHS1 (128407765); enoyl-CoA hydratase / 3-hydroxyacyl-CoA dehydrogenase / 3,2-trans-enoyl-CoA isomerase: EHHADH (128414455); enoyl-CoA hydratase / long-chain 3-hydroxyacyl-CoA dehydrogenase: HADHA (128411504).
Step 3: (S)-3-Hydroxyhexadecanoyl-CoA <=> 3-Oxopalmitoyl-CoA. (S)-3-Hydroxyhexadecanoyl-CoA + NAD+ <=> 3-Oxopalmitoyl-CoA + NADH + H+ (R04737, EC 1.1.1.211, 1.1.1.35). Catalysed by 3-hydroxyacyl-CoA dehydrogenase: HADH (128421278); enoyl-CoA hydratase / 3-hydroxyacyl-CoA dehydrogenase / 3,2-trans-enoyl-CoA isomerase: EHHADH; enoyl-CoA hydratase / long-chain 3-hydroxyacyl-CoA dehydrogenase: HADHA.
Step 4: 3-Oxopalmitoyl-CoA <=> Tetradecanoyl-CoA + Acetyl-CoA. Tetradecanoyl-CoA + Acetyl-CoA <=> CoA + 3-Oxopalmitoyl-CoA (R03991, EC 2.3.1.16). Catalysed by acetyl-CoA acyltransferase 2: ACAA2 (128423395); acetyl-CoA acyltransferase: HADHB (128411512); acetyl-CoA acyltransferase 1: ACAA1 (128423909).
Step 5: Tetradecanoyl-CoA <=> trans-Tetradec-2-enoyl-CoA. Tetradecanoyl-CoA + FAD <=> trans-Tetradec-2-enoyl-CoA + FADH2 (R03990, EC 1.3.3.6, 1.3.8.7, 1.3.8.8, 1.3.8.9). Catalysed by acyl-CoA oxidase: ACOX1, ACOX3; acyl-CoA dehydrogenase: ACADM; long-chain-acyl-CoA dehydrogenase: ACADL; very long chain acyl-CoA dehydrogenase: ACADVL, 128414927.
Step 6: trans-Tetradec-2-enoyl-CoA <=> (S)-3-Hydroxytetradecanoyl-CoA. (S)-3-Hydroxytetradecanoyl-CoA <=> trans-Tetradec-2-enoyl-CoA + H2O (R04740, EC 4.2.1.17). Catalysed by enoyl-CoA hydratase: ECHS1; enoyl-CoA hydratase / 3-hydroxyacyl-CoA dehydrogenase / 3,2-trans-enoyl-CoA isomerase: EHHADH; enoyl-CoA hydratase / long-chain 3-hydroxyacyl-CoA dehydrogenase: HADHA.
Step 7: (S)-3-Hydroxytetradecanoyl-CoA <=> 3-Oxotetradecanoyl-CoA. (S)-3-Hydroxytetradecanoyl-CoA + NAD+ <=> 3-Oxotetradecanoyl-CoA + NADH (R04739, EC 1.1.1.211, 1.1.1.35). Catalysed by 3-hydroxyacyl-CoA dehydrogenase: HADH; enoyl-CoA hydratase / 3-hydroxyacyl-CoA dehydrogenase / 3,2-trans-enoyl-CoA isomerase: EHHADH; enoyl-CoA hydratase / long-chain 3-hydroxyacyl-CoA dehydrogenase: HADHA.
Step 8: 3-Oxotetradecanoyl-CoA <=> Lauroyl-CoA + Acetyl-CoA. Lauroyl-CoA + Acetyl-CoA <=> CoA + 3-Oxotetradecanoyl-CoA (R03858, EC 2.3.1.16). Catalysed by acetyl-CoA acyltransferase 2: ACAA2; acetyl-CoA acyltransferase: HADHB; acetyl-CoA acyltransferase 1: ACAA1.
Step 9: Lauroyl-CoA <=> 2-trans-Dodecenoyl-CoA. Lauroyl-CoA + FAD <=> 2-trans-Dodecenoyl-CoA + FADH2 (R03857, EC 1.3.3.6, 1.3.8.7, 1.3.8.8). Catalysed by acyl-CoA oxidase: ACOX1, ACOX3; acyl-CoA dehydrogenase: ACADM; long-chain-acyl-CoA dehydrogenase: ACADL.
Step 10: 2-trans-Dodecenoyl-CoA <=> (S)-3-Hydroxydodecanoyl-CoA. (S)-3-Hydroxydodecanoyl-CoA <=> 2-trans-Dodecenoyl-CoA + H2O (R04170, EC 4.2.1.17). Catalysed by enoyl-CoA hydratase: ECHS1; enoyl-CoA hydratase / 3-hydroxyacyl-CoA dehydrogenase / 3,2-trans-enoyl-CoA isomerase: EHHADH; enoyl-CoA hydratase / long-chain 3-hydroxyacyl-CoA dehydrogenase: HADHA.
Step 11: (S)-3-Hydroxydodecanoyl-CoA <=> 3-Oxododecanoyl-CoA. (S)-3-Hydroxydodecanoyl-CoA + NAD+ <=> 3-Oxododecanoyl-CoA + NADH + H+ (R04741, EC 1.1.1.211, 1.1.1.35). Catalysed by 3-hydroxyacyl-CoA dehydrogenase: HADH; enoyl-CoA hydratase / 3-hydroxyacyl-CoA dehydrogenase / 3,2-trans-enoyl-CoA isomerase: EHHADH; enoyl-CoA hydratase / long-chain 3-hydroxyacyl-CoA dehydrogenase: HADHA.
Step 12: 3-Oxododecanoyl-CoA <=> Decanoyl-CoA + Acetyl-CoA. Decanoyl-CoA + Acetyl-CoA <=> CoA + 3-Oxododecanoyl-CoA (R04742, EC 2.3.1.16). Catalysed by acetyl-CoA acyltransferase 2: ACAA2; acetyl-CoA acyltransferase: HADHB; acetyl-CoA acyltransferase 1: ACAA1.
Step 13: Decanoyl-CoA <=> trans-Dec-2-enoyl-CoA. Decanoyl-CoA + FAD <=> trans-Dec-2-enoyl-CoA + FADH2 (R04754, EC 1.3.3.6, 1.3.8.7, 1.3.8.8). Catalysed by acyl-CoA oxidase: ACOX1, ACOX3; acyl-CoA dehydrogenase: ACADM; long-chain-acyl-CoA dehydrogenase: ACADL.
Step 14: trans-Dec-2-enoyl-CoA <=> (S)-Hydroxydecanoyl-CoA. (S)-Hydroxydecanoyl-CoA <=> trans-Dec-2-enoyl-CoA + H2O (R04744, EC 4.2.1.17). Catalysed by enoyl-CoA hydratase: ECHS1; enoyl-CoA hydratase / 3-hydroxyacyl-CoA dehydrogenase / 3,2-trans-enoyl-CoA isomerase: EHHADH; enoyl-CoA hydratase / long-chain 3-hydroxyacyl-CoA dehydrogenase: HADHA.
Step 15: (S)-Hydroxydecanoyl-CoA <=> 3-Oxodecanoyl-CoA. (S)-Hydroxydecanoyl-CoA + NAD+ <=> 3-Oxodecanoyl-CoA + NADH + H+ (R04743, EC 1.1.1.211, 1.1.1.35). Catalysed by 3-hydroxyacyl-CoA dehydrogenase: HADH; enoyl-CoA hydratase / 3-hydroxyacyl-CoA dehydrogenase / 3,2-trans-enoyl-CoA isomerase: EHHADH; enoyl-CoA hydratase / long-chain 3-hydroxyacyl-CoA dehydrogenase: HADHA.
Step 16: 3-Oxodecanoyl-CoA <=> Octanoyl-CoA + Acetyl-CoA. Octanoyl-CoA + Acetyl-CoA <=> CoA + 3-Oxodecanoyl-CoA (R03778, EC 2.3.1.16). Catalysed by acetyl-CoA acyltransferase 2: ACAA2; acetyl-CoA acyltransferase: HADHB; acetyl-CoA acyltransferase 1: ACAA1.
Step 17: Octanoyl-CoA <=> trans-Oct-2-enoyl-CoA. Octanoyl-CoA + FAD <=> trans-Oct-2-enoyl-CoA + FADH2 (R03777, EC 1.3.3.6, 1.3.8.7, 1.3.8.8). Catalysed by acyl-CoA oxidase: ACOX1, ACOX3; acyl-CoA dehydrogenase: ACADM; long-chain-acyl-CoA dehydrogenase: ACADL.
Step 18: trans-Oct-2-enoyl-CoA <=> (S)-3-Hydroxyoctanoyl-CoA. (S)-3-Hydroxyoctanoyl-CoA <=> trans-Oct-2-enoyl-CoA + H2O (R04746, EC 4.2.1.17). Catalysed by enoyl-CoA hydratase: ECHS1; enoyl-CoA hydratase / 3-hydroxyacyl-CoA dehydrogenase / 3,2-trans-enoyl-CoA isomerase: EHHADH; enoyl-CoA hydratase / long-chain 3-hydroxyacyl-CoA dehydrogenase: HADHA.
Step 19: (S)-3-Hydroxyoctanoyl-CoA <=> 3-Oxooctanoyl-CoA. (S)-3-Hydroxyoctanoyl-CoA + NAD+ <=> 3-Oxooctanoyl-CoA + NADH + H+ (R04745, EC 1.1.1.211, 1.1.1.35). Catalysed by 3-hydroxyacyl-CoA dehydrogenase: HADH; enoyl-CoA hydratase / 3-hydroxyacyl-CoA dehydrogenase / 3,2-trans-enoyl-CoA isomerase: EHHADH; enoyl-CoA hydratase / long-chain 3-hydroxyacyl-CoA dehydrogenase: HADHA.
Step 20: 3-Oxooctanoyl-CoA <=> Hexanoyl-CoA + Acetyl-CoA. Hexanoyl-CoA + Acetyl-CoA <=> CoA + 3-Oxooctanoyl-CoA (R04747, EC 2.3.1.16). Catalysed by acetyl-CoA acyltransferase 2: ACAA2; acetyl-CoA acyltransferase: HADHB; acetyl-CoA acyltransferase 1: ACAA1.
Step 21: Hexanoyl-CoA <=> trans-Hex-2-enoyl-CoA. Hexanoyl-CoA + FAD <=> trans-Hex-2-enoyl-CoA + FADH2 (R04751, EC 1.3.3.6, 1.3.8.1, 1.3.8.5, 1.3.8.7, 1.3.8.8). Catalysed by acyl-CoA oxidase: ACOX1, ACOX3; butyryl-CoA dehydrogenase: ACADS (128403820); acyl-CoA dehydrogenase: ACADM; long-chain-acyl-CoA dehydrogenase: ACADL; short-chain 2-methylacyl-CoA dehydrogenase: ACADSB (128414155).
Step 22: trans-Hex-2-enoyl-CoA <=> (S)-Hydroxyhexanoyl-CoA. (S)-Hydroxyhexanoyl-CoA <=> trans-Hex-2-enoyl-CoA + H2O (R04749, EC 4.2.1.17). Catalysed by enoyl-CoA hydratase: ECHS1; enoyl-CoA hydratase / 3-hydroxyacyl-CoA dehydrogenase / 3,2-trans-enoyl-CoA isomerase: EHHADH; enoyl-CoA hydratase / long-chain 3-hydroxyacyl-CoA dehydrogenase: HADHA.
Step 23: (S)-Hydroxyhexanoyl-CoA <=> 3-Oxohexanoyl-CoA. (S)-Hydroxyhexanoyl-CoA + NAD+ <=> 3-Oxohexanoyl-CoA + NADH + H+ (R04748, EC 1.1.1.211, 1.1.1.35). Catalysed by 3-hydroxyacyl-CoA dehydrogenase: HADH; enoyl-CoA hydratase / 3-hydroxyacyl-CoA dehydrogenase / 3,2-trans-enoyl-CoA isomerase: EHHADH; enoyl-CoA hydratase / long-chain 3-hydroxyacyl-CoA dehydrogenase: HADHA.
Step 24: 3-Oxohexanoyl-CoA <=> Butanoyl-CoA + Acetyl-CoA. Acetyl-CoA + Butanoyl-CoA <=> CoA + 3-Oxohexanoyl-CoA (R01177, EC 2.3.1.16, 2.3.1.9). Catalysed by acetyl-CoA C-acetyltransferase: ACAT2 (128410709), ACAT1 (128412618); acetyl-CoA acyltransferase 2: ACAA2; acetyl-CoA acyltransferase: HADHB; acetyl-CoA acyltransferase 1: ACAA1.
Step 25: Butanoyl-CoA <=> Crotonoyl-CoA. Butanoyl-CoA + FAD <=> FADH2 + Crotonoyl-CoA (R01175, EC 1.3.3.6, 1.3.8.1, 1.3.8.7). Catalysed by acyl-CoA oxidase: ACOX1, ACOX3; butyryl-CoA dehydrogenase: ACADS; acyl-CoA dehydrogenase: ACADM; short-chain 2-methylacyl-CoA dehydrogenase: ACADSB.
Step 26: Crotonoyl-CoA <=> (S)-3-Hydroxybutanoyl-CoA. (S)-3-Hydroxybutanoyl-CoA <=> Crotonoyl-CoA + H2O (R03026, EC 4.2.1.17). Catalysed by enoyl-CoA hydratase: ECHS1; enoyl-CoA hydratase / 3-hydroxyacyl-CoA dehydrogenase / 3,2-trans-enoyl-CoA isomerase: EHHADH; enoyl-CoA hydratase / long-chain 3-hydroxyacyl-CoA dehydrogenase: HADHA.
Step 27: (S)-3-Hydroxybutanoyl-CoA <=> Acetoacetyl-CoA. (S)-3-Hydroxybutanoyl-CoA + NAD+ <=> Acetoacetyl-CoA + NADH + H+ (R01975, EC 1.1.1.35). Catalysed by 3-hydroxyacyl-CoA dehydrogenase: HADH; enoyl-CoA hydratase / 3-hydroxyacyl-CoA dehydrogenase / 3,2-trans-enoyl-CoA isomerase: EHHADH.
Step 28: Acetoacetyl-CoA <=> Acetyl-CoA. 2 Acetyl-CoA <=> CoA + Acetoacetyl-CoA (R00238, EC 2.3.1.16, 2.3.1.9). Catalysed by acetyl-CoA C-acetyltransferase: ACAT2, ACAT1; acetyl-CoA acyltransferase 2: ACAA2; acetyl-CoA acyltransferase: HADHB; acetyl-CoA acyltransferase 1: ACAA1.

## Fatty acid elongation in mitochondria (module M00085, complete in this genome)
Step 1: Acyl-CoA + Acetyl-CoA => 3-Oxoacyl-CoA. Acyl-CoA + Acetyl-CoA <=> CoA + 3-Oxoacyl-CoA (R00391, EC 2.3.1.16). Catalysed by acetyl-CoA acyltransferase 2: ACAA2; acetyl-CoA acyltransferase: HADHB.
Step 2: 3-Oxoacyl-CoA => (3S)-3-Hydroxyacyl-CoA. (3S)-3-Hydroxyacyl-CoA + NAD+ <=> 3-Oxoacyl-CoA + NADH + H+ (R01778, EC 1.1.1.211, 1.1.1.35). Catalysed by 3-hydroxyacyl-CoA dehydrogenase: HADH; enoyl-CoA hydratase / long-chain 3-hydroxyacyl-CoA dehydrogenase: HADHA.
Step 3: (3S)-3-Hydroxyacyl-CoA => trans-2,3-Dehydroacyl-CoA. (3S)-3-Hydroxyacyl-CoA <=> trans-2,3-Dehydroacyl-CoA + H2O (R02685, EC 4.2.1.17). Catalysed by enoyl-CoA hydratase: ECHS1; enoyl-CoA hydratase / long-chain 3-hydroxyacyl-CoA dehydrogenase: HADHA.
Step 4: trans-2,3-Dehydroacyl-CoA => Acyl-CoA. Acyl-CoA + NADP+ <=> trans-2,3-Dehydroacyl-CoA + NADPH + H+ (R07162, EC 1.3.1.38). Catalysed by mitochondrial enoyl-[acyl-carrier protein] reductase / trans-2-enoyl-CoA reductase: MECR.
Step 5: From the substrate of step 1: Butanoyl-CoA + Acetyl-CoA <=> 3-Oxohexanoyl-CoA. Reaction R01177 (ACAT2, ACAT1, ACAA2, HADHB, ACAA1), as in step 24 of module M00087.
Step 6: 3-Oxohexanoyl-CoA <=> (S)-Hydroxyhexanoyl-CoA. Reaction R04748 (HADH, EHHADH, HADHA), as in step 23 of module M00087.
Step 7: (S)-Hydroxyhexanoyl-CoA <=> trans-Hex-2-enoyl-CoA. Reaction R04749 (ECHS1, EHHADH, HADHA), as in step 22 of module M00087.
Step 8: trans-Hex-2-enoyl-CoA <=> Hexanoyl-CoA. trans-Hex-2-enoyl-CoA + NADPH + H+ <=> Hexanoyl-CoA + NADP+ (R06985, EC 1.3.1.38). Catalysed by mitochondrial enoyl-[acyl-carrier protein] reductase / trans-2-enoyl-CoA reductase: MECR.
Step 9: Hexanoyl-CoA + Acetyl-CoA <=> 3-Oxooctanoyl-CoA. Reaction R04747 (ACAA2, HADHB, ACAA1), as in step 20 of module M00087.
Step 10: 3-Oxooctanoyl-CoA <=> (S)-3-Hydroxyoctanoyl-CoA. Reaction R04745 (HADH, EHHADH, HADHA), as in step 19 of module M00087.
Step 11: (S)-3-Hydroxyoctanoyl-CoA <=> trans-Oct-2-enoyl-CoA. Reaction R04746 (ECHS1, EHHADH, HADHA), as in step 18 of module M00087.
Step 12: trans-Oct-2-enoyl-CoA <=> Octanoyl-CoA. Octanoyl-CoA + NADP+ <=> trans-Oct-2-enoyl-CoA + NADPH + H+ (R03776, EC 1.3.1.38). Catalysed by mitochondrial enoyl-[acyl-carrier protein] reductase / trans-2-enoyl-CoA reductase: MECR.
Step 13: Octanoyl-CoA + Acetyl-CoA <=> 3-Oxodecanoyl-CoA. Reaction R03778 (ACAA2, HADHB, ACAA1), as in step 16 of module M00087.
Step 14: 3-Oxodecanoyl-CoA <=> (S)-Hydroxydecanoyl-CoA. Reaction R04743 (HADH, EHHADH, HADHA), as in step 15 of module M00087.
Step 15: (S)-Hydroxydecanoyl-CoA <=> trans-Dec-2-enoyl-CoA. Reaction R04744 (ECHS1, EHHADH, HADHA), as in step 14 of module M00087.
Step 16: trans-Dec-2-enoyl-CoA <=> Decanoyl-CoA. Decanoyl-CoA + NADP+ <=> trans-Dec-2-enoyl-CoA + NADPH + H+ (R04753, EC 1.3.1.38). Catalysed by mitochondrial enoyl-[acyl-carrier protein] reductase / trans-2-enoyl-CoA reductase: MECR.
Step 17: Decanoyl-CoA + Acetyl-CoA <=> 3-Oxododecanoyl-CoA. Reaction R04742 (ACAA2, HADHB, ACAA1), as in step 12 of module M00087.
Step 18: 3-Oxododecanoyl-CoA <=> (S)-3-Hydroxydodecanoyl-CoA. Reaction R04741 (HADH, EHHADH, HADHA), as in step 11 of module M00087.
Step 19: (S)-3-Hydroxydodecanoyl-CoA <=> 2-trans-Dodecenoyl-CoA. Reaction R04170 (ECHS1, EHHADH, HADHA), as in step 10 of module M00087.
Step 20: 2-trans-Dodecenoyl-CoA <=> Lauroyl-CoA. Lauroyl-CoA + NADP+ <=> 2-trans-Dodecenoyl-CoA + NADPH + H+ (R03856, EC 1.3.1.38). Catalysed by mitochondrial enoyl-[acyl-carrier protein] reductase / trans-2-enoyl-CoA reductase: MECR.
Step 21: Lauroyl-CoA + Acetyl-CoA <=> 3-Oxotetradecanoyl-CoA. Reaction R03858 (ACAA2, HADHB, ACAA1), as in step 8 of module M00087.
Step 22: 3-Oxotetradecanoyl-CoA <=> (S)-3-Hydroxytetradecanoyl-CoA. Reaction R04739 (HADH, EHHADH, HADHA), as in step 7 of module M00087.
Step 23: (S)-3-Hydroxytetradecanoyl-CoA <=> trans-Tetradec-2-enoyl-CoA. Reaction R04740 (ECHS1, EHHADH, HADHA), as in step 6 of module M00087.
Step 24: trans-Tetradec-2-enoyl-CoA <=> Tetradecanoyl-CoA. Tetradecanoyl-CoA + NADP+ <=> trans-Tetradec-2-enoyl-CoA + NADPH + H+ (R03989, EC 1.3.1.38). Catalysed by mitochondrial enoyl-[acyl-carrier protein] reductase / trans-2-enoyl-CoA reductase: MECR.
Step 25: Tetradecanoyl-CoA + Acetyl-CoA <=> 3-Oxopalmitoyl-CoA. Reaction R03991 (ACAA2, HADHB, ACAA1), as in step 4 of module M00087.
Step 26: 3-Oxopalmitoyl-CoA <=> (S)-3-Hydroxyhexadecanoyl-CoA. Reaction R04737 (HADH, EHHADH, HADHA), as in step 3 of module M00087.
Step 27: (S)-3-Hydroxyhexadecanoyl-CoA <=> trans-Hexadec-2-enoyl-CoA. Reaction R04738 (ECHS1, EHHADH, HADHA), as in step 2 of module M00087.
Step 28: trans-Hexadec-2-enoyl-CoA <=> Palmitoyl-CoA. Palmitoyl-CoA + NADP+ <=> trans-Hexadec-2-enoyl-CoA + NADPH + H+ (R01278, EC 1.3.1.38). Catalysed by mitochondrial enoyl-[acyl-carrier protein] reductase / trans-2-enoyl-CoA reductase: MECR.

## Cholesterol biosynthesis, FPP => cholesterol (module M00101, complete in this genome)
Step 1: trans,trans-Farnesyl diphosphate <=> Presqualene diphosphate. 2 trans,trans-Farnesyl diphosphate <=> Diphosphate + Presqualene diphosphate (R00702, EC 2.5.1.21). Catalysed by farnesyl-diphosphate farnesyltransferase: FDFT1 (128411411).
Step 2: Presqualene diphosphate <=> Squalene. Presqualene diphosphate + NADPH + H+ <=> Diphosphate + Squalene + NADP+ (R02872, EC 2.5.1.21). Catalysed by farnesyl-diphosphate farnesyltransferase: FDFT1.
Step 3: Squalene <=> (S)-2,3-Epoxysqualene. Squalene + Oxygen + [Reduced NADPH---hemoprotein reductase] <=> (S)-2,3-Epoxysqualene + [Oxidized NADPH---hemoprotein reductase] + H2O (R02874, EC 1.14.14.17). Catalysed by squalene monooxygenase: SQLE (128417086).
Step 4: (S)-2,3-Epoxysqualene <=> Lanosterol (R03199, EC 5.4.99.7). Catalysed by lanosterol synthase: LSS (128400306), 128415723, 128415724.
Step 5: Lanosterol <=> 4,4-Dimethyl-5alpha-cholesta-8,14,24-trien-3beta-ol. Lanosterol + 3 [Reduced NADPH---hemoprotein reductase] + 3 Oxygen <=> 4,4-Dimethyl-5alpha-cholesta-8,14,24-trien-3beta-ol + Formate + 3 [Oxidized NADPH---hemoprotein reductase] + 4 H2O (R05640, EC 1.14.14.154). Catalysed by sterol 14alpha-demethylase: 128398336.
Step 6: 4,4-Dimethyl-5alpha-cholesta-8,14,24-trien-3beta-ol <=> 14-Demethyllanosterol. 14-Demethyllanosterol + NADP+ <=> 4,4-Dimethyl-5alpha-cholesta-8,14,24-trien-3beta-ol + NADPH + H+ (R05639, EC 1.3.1.70). Catalysed by Delta14-sterol reductase: TM7SF2 (128403761); Delta14-sterol reductase (lamin-B receptor): LBR (128411070).
Step 7: 14-Demethyllanosterol <=> 4alpha-Methylzymosterol-4-carboxylate. 14-Demethyllanosterol + 6 Ferrocytochrome b5 + 3 Oxygen + 6 H+ <=> 4alpha-Methylzymosterol-4-carboxylate + 6 Ferricytochrome b5 + 4 H2O (R07509, EC 1.14.18.9). Catalysed by methylsterol monooxygenase: MSMO1 (128420887).
Step 8: 4alpha-Methylzymosterol-4-carboxylate <=> 3-Keto-4-methylzymosterol. 4alpha-Methylzymosterol-4-carboxylate + NADP+ <=> 3-Keto-4-methylzymosterol + NADPH + H+ + CO2 (R07494, EC 1.1.1.170). Catalysed by sterol-4alpha-carboxylate 3-dehydrogenase (decarboxylating): NSDHL (128406295).
Step 9: 3-Keto-4-methylzymosterol <=> 4alpha-Methylzymosterol. 3-Keto-4-methylzymosterol + NADPH + H+ <=> 4alpha-Methylzymosterol + NADP+ (R07495, EC 1.1.1.270). Catalysed by 17beta-estradiol 17-dehydrogenase / 3beta-hydroxysteroid 3-dehydrogenase: HSD17B7 (128415224).
Step 10: 4alpha-Methylzymosterol <=> 4alpha-Carboxy-5alpha-cholesta-8,24-dien-3beta-ol. 4alpha-Methylzymosterol + 6 Ferrocytochrome b5 + 3 Oxygen + 6 H+ <=> 4alpha-Carboxy-5alpha-cholesta-8,24-dien-3beta-ol + 6 Ferricytochrome b5 + 4 H2O (R12403, EC 1.14.18.9). Catalysed by methylsterol monooxygenase: MSMO1.
Step 11: 4alpha-Carboxy-5alpha-cholesta-8,24-dien-3beta-ol <=> Zymosterone. 4alpha-Carboxy-5alpha-cholesta-8,24-dien-3beta-ol + NADP+ <=> Zymosterone + NADPH + H+ + CO2 (R12404, EC 1.1.1.170). Catalysed by sterol-4alpha-carboxylate 3-dehydrogenase (decarboxylating): NSDHL.
Step 12: Zymosterone <=> Zymosterol. Zymosterone + NADPH + H+ <=> Zymosterol + NADP+ (R12405, EC 1.1.1.270). Catalysed by 17beta-estradiol 17-dehydrogenase / 3beta-hydroxysteroid 3-dehydrogenase: HSD17B7.
Step 13: Zymosterol <=> 5alpha-Cholest-8-en-3beta-ol. Zymosterol + NADPH + H+ <=> 5alpha-Cholest-8-en-3beta-ol + NADP+ (R07498, EC 1.3.1.72). Catalysed by Delta24-sterol reductase: DHCR24 (128415721).
Step 14: 5alpha-Cholest-8-en-3beta-ol <=> Lathosterol. Lathosterol <=> 5alpha-Cholest-8-en-3beta-ol (R03353, EC 5.3.3.5). Catalysed by cholestenol Delta-isomerase: EBP (128405056).
Step 15: Lathosterol <=> 7-Dehydrocholesterol. Lathosterol + 2 Ferrocytochrome b5 + Oxygen + 2 H+ <=> 7-Dehydrocholesterol + 2 Ferricytochrome b5 + 2 H2O (R07215, EC 1.14.19.20). Catalysed by Delta7-sterol 5-desaturase: SC5D (128403123).
Step 16: 7-Dehydrocholesterol <=> Cholesterol. Cholesterol + NAD+ <=> 7-Dehydrocholesterol + NADH + H+ (R01451, EC 1.3.1.21). Catalysed by 7-dehydrocholesterol reductase: DHCR7 (128414105). Alternatively: Cholesterol + NADP+ <=> 7-Dehydrocholesterol + NADPH + H+ (R01456, EC 1.3.1.21). Catalysed by 7-dehydrocholesterol reductase: DHCR7.

## N-glycan precursor biosynthesis (module M00055, complete in this genome)
Step 1: Dolichyl phosphate <=> N-Acetyl-D-glucosaminyldiphosphodolichol. UDP-N-acetyl-alpha-D-glucosamine + Dolichyl phosphate <=> UMP + N-Acetyl-D-glucosaminyldiphosphodolichol (R05969, EC 2.7.8.15). Catalysed by UDP-N-acetylglucosamine--dolichyl-phosphate N-acetylglucosaminephosphotransferase: DPAGT1 (128402371).
Step 2: N-Acetyl-D-glucosaminyldiphosphodolichol <=> N,N'-Chitobiosyldiphosphodolichol. UDP-N-acetyl-D-glucosamine + N-Acetyl-D-glucosaminyldiphosphodolichol <=> UDP + N,N'-Chitobiosyldiphosphodolichol (R05970, EC 2.4.1.141). Catalysed by beta-1,4-N-acetylglucosaminyltransferase: ALG13 (128406603); beta-1,4-N-acetylglucosaminyltransferase: ALG14 (128415468).
Step 3: N,N'-Chitobiosyldiphosphodolichol <=> (GlcNAc)2 (Man)1 (PP-Dol)1. GDP-D-mannose + N,N'-Chitobiosyldiphosphodolichol <=> GDP + G00003 (R05972, EC 2.4.1.142). Catalysed by beta-1,4-mannosyltransferase: ALG1 (128401512).
